MetaCyc:L-arginine biosynthesis II (acetyl cycle) in Arabidopsis thaliana
Subsystem of Model Exported from COBRA Toolbox (emilpaulitz/PCM), a genome-scale metabolic model of Arabidopsis thaliana. It holds 9 reactions and 24 genes.

1. 2-(Nomega-L-arginino)succinate arginine-lyase (fumarate-forming), EC 4.3.2.1
   N-(L-Arginino)succinate <-> L-Arginine + 2 H+, proton + Fumarate  (chloroplast)

2. N2-Acetyl-L-ornithine:2-oxoglutarate aminotransferase, EC 2.6.1.11
   alpha-Ketoglutarate, 2-Oxoglutarate + H+, proton + N-Acetylornithine <-> Glutamate + N-Acetyl-L-glutamate 5-semialdehyde  (chloroplast)
   Genes: LOC103629163

3. Gln synthetase, EC 6.3.1.2
   Adenosine 5-triphosphate + Ammonia + Glutamate -> Adenosine 5-diphosphate + Orthophosphate + Glutamine + H+, proton  (chloroplast)
   Genes: lcl_NC_050096.1_prot_NP_001105443.2_7188 or lcl_NC_050096.1_prot_NP_001105538.1_1188 or lcl_NC_050096.1_prot_XP_035816951.1_7187 or lcl_NC_050099.1_prot_NP_001105444.2_3312 or lcl_NC_050100.1_prot_NP_001105296.1_5690 or lcl_NC_050104.1_prot_NP_001105297.2_3628 or lcl_NC_050104.1_prot_XP_035818326.1_3630 or lcl_NC_050105.1_prot_NP_001352144.1_3715 or lcl_NC_050105.1_prot_XP_008662330.2_3716 or lcl_NC_050105.1_prot_XP_035819126.1_3717

4. ATP:N-acetyl-L-glutamate 5-phosphotransferase, EC 2.7.2.8
   Adenosine 5-triphosphate + H+, proton + N-Acetyl-L-glutamate <-> Adenosine 5-diphosphate + N-Acetyl-L-glutamate 5-phosphate  (chloroplast)
   Genes: LOC100273023 or LOC100283064

5. N-acetyl-L-glutamate-5-semialdehyde:NADP+ 5-oxidoreductase (phosphrylating), EC 1.2.1.38
   NADP+ + Orthophosphate + H+, proton + N-Acetyl-L-glutamate 5-semialdehyde <-> NADPH + N-Acetyl-L-glutamate 5-phosphate  (chloroplast)

6. CBP synthase, EC 6.3.5.5
   H2O, water + 2 Adenosine 5-triphosphate + Glutamine + Bicarbonate -> 2 Adenosine 5-diphosphate + Orthophosphate + Glutamate + 2 H+, proton + Carbamoyl phosphate  (chloroplast)
   Genes: (lcl_NC_050098.1_prot_XP_008675376.1_5429 or lcl_NC_050103.1_prot_XP_008656602.1_3089) and CARA [At3g27740]

7. acetyl-CoA:L-glutamate N-acetyltransferase, EC 2.3.1.1
   [FA0705] CoA 2:0 [Acetyl coenzyme A] + Glutamate + H+, proton <-> CoA + N-Acetyl-L-glutamate  (chloroplast)
   Genes: AT2G37500 [At2g37500] or NAGS2 [At4g37670] or NAGS1 [At2g22910]

8. Carbamoyl-phosphate:L-ornithine carbamoyltransferase, EC 2.1.3.3
   L-Ornithine + Carbamoyl phosphate <-> Orthophosphate + L-Citrulline  (chloroplast)
   Genes: LOC100280306 or LOC100284885

9. L-Citrulline:L-aspartate ligase (AMP-forming), EC 6.3.4.5
   Adenosine 5-triphosphate + Aspartate + L-Citrulline -> Diphosphate, Pyrophosphate + Adenosine 5-monophosphate + N-(L-Arginino)succinate  (chloroplast)
   Genes: LOC100274106 or lcl_NC_050105.1_prot_NP_001141957.1_875 or lcl_NC_050105.1_prot_XP_008661640.1_874